NP_bin_42_pep (JianfengLiu1/Biohydrogen_GEMs_iMeta): Anaplerotic Reactions
Organism: an organism or community that the file does not name
4 reactions and 2 genes.
The model file names no subsystems; reactions are grouped by the subsystem or pathway that their identifiers have in BiGG, VMH, KEGG or MetaCyc, so a group may be only a fragment of its pathway.

reaction | equation | compartment | EC | gene rule | PMID
Phosphoenolpyruvate carboxykinase | ATP + Oxaloacetate => ADP + CO2 + Phosphoenolpyruvate | cytosol | 4.1.1.49 | NP_bin_42_GM001358 | -
Malate synthase | Acetyl-CoA + Glyoxylate + H2O => CoA + H+ + L-Malate | cytosol | 2.3.3.9 | - | -
Malic enzyme (NAD) | L-Malate + NAD+ => CO2 + NADH + Pyruvate | cytosol | 1.1.1.38, 1.1.1.39 | NP_bin_42_GM002015 | -
Malic enzyme (NADP) | L-Malate + NADP+ => CO2 + NADPH + Pyruvate | cytosol | 1.1.1.40 | NP_bin_42_GM002015 | -

Genes: NP_bin_42_GM002015, NP_bin_42_GM001358